Fatty acid synthesis in Staphylococcus aureus M0252
Subsystem of AGORA2 Staphylococcus aureus M0252, a genome-scale metabolic model of Staphylococcus aureus M0252, version 2.01. It holds 124 reactions and 11 genes.

reaction | equation | compartment | EC | gene rule | PMID
3OAS2M3: 2-methylpropionyl-ACPmalonyl-[acyl-carrier-protein] C-acyltransferase (decarboxylating) | 2-methylpropionyl-ACP,isobutyryl-ACP + H+ + Malonyl-[acyl-carrier protein] → 4-methyl-3-oxo-pentanoyl-ACP + acyl carrier protein + CO2 | cytosol | 2.3.1.41 | SY9_RS13490 and SY9_RS13495 | -
3OAR4M5: 4-methyl-3-oxo-pentanoyl-ACPNADP+ oxidoreductase | 4-methyl-3-oxo-pentanoyl-ACP + H+ + NADPH ⇌ 4-methyl-3-hydroxy-pentanoyl-ACP + NADP+ | cytosol | 1.1.1.100 | SY9_RS14705 | -
3OAS3M4: 3-methylbutanoyl-ACPmalonyl-[acyl-carrier-protein] C-acyltransferase (decarboxylating) | 3-methylbutanoyl-ACP,isovaleryl-ACP + H+ + Malonyl-[acyl-carrier protein] → 5-methyl-3-oxo-hexanoyl-ACP + acyl carrier protein + CO2 | cytosol | 2.3.1.41 | SY9_RS13490 and SY9_RS13495 | -
3OAR5M6: 5-methyl-3-oxo-hexanoyl-ACPNADP+ oxidoreductase | 5-methyl-3-oxo-hexanoyl-ACP + H+ + NADPH ⇌ 5-methyl-3-hydroxy-hexanoyl-ACP + NADP+ | cytosol | 1.1.1.100 | SY9_RS14705 | -
3HAD5M6: 5-methyl-3-hydroxy-hexanoyl-ACP hydro-lyase | 5-methyl-3-hydroxy-hexanoyl-ACP → 5-methyl-trans-hex-2-enoyl-ACP + H2O | cytosol | 4.2.1.59 | - | -
EAR5M6x: 5-methyl-trans-hex-2-enoyl-ACPNAD+ oxidoreductase (A-specific) | 5-methyl-trans-hex-2-enoyl-ACP + H+ + NADH → 5-methyl-hexanoyl-ACP + NAD+ | cytosol | 1.3.1.9 | SY9_RS13625 | -
3OAS5M6: 5-methyl-hexanoyl-ACPmalonyl-[acyl-carrier-protein] C-acyltransferase (decarboxylating) | 5-methyl-hexanoyl-ACP + H+ + Malonyl-[acyl-carrier protein] → 7-methyl-3-oxo-octanoyl-ACP + acyl carrier protein + CO2 | cytosol | 2.3.1.41 | SY9_RS13490 and SY9_RS13495 | -
3OAR7M8: 7-methyl-3-oxo-octanoyl-ACPNADP+ oxidoreductase | 7-methyl-3-oxo-octanoyl-ACP + H+ + NADPH ⇌ 7-methyl-3-hydroxy-octanoyl-ACP + NADP+ | cytosol | 1.1.1.100 | SY9_RS14705 | -
3HAD7M8: 7-methyl-3-hydroxy-octanoyl-ACP hydro-lyase | 7-methyl-3-hydroxy-octanoyl-ACP → 7-methyl-trans-oct-2-enoyl-ACP + H2O | cytosol | 4.2.1.59 | - | -
EAR7M8x: 7-methyl-trans-oct-2-enoyl-ACPNAD+ oxidoreductase (A-specific) | 7-methyl-trans-oct-2-enoyl-ACP + H+ + NADH → 7-methyl-octanoyl-ACP + NAD+ | cytosol | 1.3.1.9 | SY9_RS13625 | -
3OAS7M8: 7-methyl-octanoyl-ACPmalonyl-[acyl-carrier-protein] C-acyltransferase (decarboxylating) | 7-methyl-octanoyl-ACP + H+ + Malonyl-[acyl-carrier protein] → 9-methyl-3-oxo-decanoyl-ACP + acyl carrier protein + CO2 | cytosol | 2.3.1.41 | SY9_RS13490 and SY9_RS13495 | -
3OAR9M10: 9-methyl-3-oxo-decanoyl-ACPNADP+ oxidoreductase | 9-methyl-3-oxo-decanoyl-ACP + H+ + NADPH ⇌ 9-methyl-3-hydroxy-decanoyl-ACP + NADP+ | cytosol | 1.1.1.100 | SY9_RS14705 | -
3HAD9M10: 9-methyl-3-hydroxy-decanoyl-ACP hydro-lyase | 9-methyl-3-hydroxy-decanoyl-ACP → 9-methyl-trans-dec-2-enoyl-ACP + H2O | cytosol | 4.2.1.59 | - | -
EAR9M10x: 9-methyl-trans-dec-2-enoyl-ACPNAD+ oxidoreductase (A-specific) | 9-methyl-trans-dec-2-enoyl-ACP + H+ + NADH → 9-methyl-decanoyl-ACP + NAD+ | cytosol | 1.3.1.9 | SY9_RS13625 | -
3OAS9M10: 9-methyl-decanoyl-ACPmalonyl-[acyl-carrier-protein] C-acyltransferase (decarboxylating) | 9-methyl-decanoyl-ACP + H+ + Malonyl-[acyl-carrier protein] → 11-methyl-3-oxo-dodecanoyl-ACP + acyl carrier protein + CO2 | cytosol | 2.3.1.41 | SY9_RS13495 and SY9_RS13490 | -
3OAR11M12: 11-methyl-3-oxo-dodecanoyl-ACPNADP+ oxidoreductase | 11-methyl-3-oxo-dodecanoyl-ACP + H+ + NADPH ⇌ 11-methyl-3-hydroxy-dodecanoyl-ACP + NADP+ | cytosol | 1.1.1.100 | SY9_RS14705 | -
3HAD11M12: 11-methyl-3-hydroxy-dodecanoyl-ACP hydro-lyase | 11-methyl-3-hydroxy-dodecanoyl-ACP → 11-methyl-trans-dodec-2-enoyl-ACP + H2O | cytosol | 4.2.1.59 | - | -
EAR11M12x: 11-methyl-trans-dodec-2-enoyl-ACPNAD+ oxidoreductase (A-specific) | 11-methyl-trans-dodec-2-enoyl-ACP + H+ + NADH → 11-methyl-dodecanoyl-ACP + NAD+ | cytosol | 1.3.1.9 | SY9_RS13625 | -
3OAS11M12: 11-methyl-dodecanoyl-ACPmalonyl-[acyl-carrier-protein] C-acyltransferase (decarboxylating) | 11-methyl-dodecanoyl-ACP + H+ + Malonyl-[acyl-carrier protein] → 13-methyl-3-oxo-tetra-decanoyl-ACP + acyl carrier protein + CO2 | cytosol | 2.3.1.41 | SY9_RS13490 and SY9_RS13495 | -
3OAR13M14: 13-methyl-3-oxo-tetra-decanoyl-ACPNADP+ oxidoreductase | 13-methyl-3-oxo-tetra-decanoyl-ACP + H+ + NADPH ⇌ 13-methyl-3-hydroxy-tetra-decanoyl-ACP + NADP+ | cytosol | 1.1.1.100 | SY9_RS14705 | -
3HAD13M14: 13-methyl-3-hydroxy-tetra-decanoyl-ACP hydro-lyase | 13-methyl-3-hydroxy-tetra-decanoyl-ACP → 13-methyl-trans-tetra-dec-2-enoyl-ACP + H2O | cytosol | 4.2.1.59 | - | -
EAR13M14x: 13-methyl-trans-tetra-dec-2-enoyl-ACPNAD+ oxidoreductase (A-specific) | 13-methyl-trans-tetra-dec-2-enoyl-ACP + H+ + NADH → 13-methyl-tetra-decanoyl-ACP + NAD+ | cytosol | 1.3.1.9 | SY9_RS13625 | -
3OAS13M14: 13-methyl-tetra-decanoyl-ACPmalonyl-[acyl-carrier-protein] C-acyltransferase (decarboxylating) | 13-methyl-tetra-decanoyl-ACP + H+ + Malonyl-[acyl-carrier protein] → 15-methyl-3-oxo-hexa-decanoyl-ACP + acyl carrier protein + CO2 | cytosol | 2.3.1.41 | SY9_RS13495 and SY9_RS13490 | -
3OAR15M16: 15-methyl-3-oxo-hexa-decanoyl-ACPNADP+ oxidoreductase | 15-methyl-3-oxo-hexa-decanoyl-ACP + H+ + NADPH ⇌ 15-methyl-3-hydroxy-hexa-decanoyl-ACP + NADP+ | cytosol | 1.1.1.100 | SY9_RS14705 | -
3HAD15M16: 15-methyl-3-hydroxy-hexa-decanoyl-ACP hydro-lyase | 15-methyl-3-hydroxy-hexa-decanoyl-ACP → 15-methyl-trans-hexa-dec-2-enoyl-ACP + H2O | cytosol | 4.2.1.59 | - | -
EAR15M16x: 15-methyl-trans-hexa-dec-2-enoyl-ACPNAD+ oxidoreductase (A-specific) | 15-methyl-trans-hexa-dec-2-enoyl-ACP + H+ + NADH → 15-methyl-hexa-decanoyl-ACP + NAD+ | cytosol | 1.3.1.9 | SY9_RS13625 | -
3OAS4M3O6: 4-methyl-3-oxo-hexanoyl-ACPmalonyl-[acyl-carrier-protein] C-acyltransferase (decarboxylating) | 2-methylbutanoyl-ACP,2-methylbutyryl-ACP + H+ + Malonyl-[acyl-carrier protein] → 4-methyl-3-oxo-hexanoyl-ACP + acyl carrier protein + CO2 | cytosol | 2.3.1.41 | SY9_RS13495 and SY9_RS13490 | -
3OAR4M6: 4-methyl-3-oxo-hexanoyl-ACPNADP+ oxidoreductase | 4-methyl-3-oxo-hexanoyl-ACP + H+ + NADPH ⇌ 4-methyl-3-hydroxy-hexanoyl-ACP + NADP+ | cytosol | 1.1.1.100 | SY9_RS14705 | -
3HAD4M6: 4-methyl-3-hydroxy-hexanoyl-ACP hydro-lyase | 4-methyl-3-hydroxy-hexanoyl-ACP → 4-methyl-trans-hex-2-enoyl-ACP + H2O | cytosol | 4.2.1.59 | - | -
EAR4M6x: 4-methyl-trans-hex-2-enoyl-ACPNAD+ oxidoreductase (A-specific) | 4-methyl-trans-hex-2-enoyl-ACP + H+ + NADH → 4-methyl-hexanoyl-ACP + NAD+ | cytosol | 1.3.1.9 | SY9_RS13625 | -
3OAS4M6: 4-methyl-hexanoyl-ACPmalonyl-[acyl-carrier-protein] C-acyltransferase (decarboxylating) | 4-methyl-hexanoyl-ACP + H+ + Malonyl-[acyl-carrier protein] → 6-methyl-3-oxo-octanoyl-ACP + acyl carrier protein + CO2 | cytosol | 2.3.1.41 | SY9_RS13495 and SY9_RS13490 | -
3OAR6M8: 6-methyl-3-oxo-octanoyl-ACPNADP+ oxidoreductase | 6-methyl-3-oxo-octanoyl-ACP + H+ + NADPH ⇌ 6-methyl-3-hydroxy-octanoyl-ACP + NADP+ | cytosol | 1.1.1.100 | SY9_RS14705 | -
3HAD6M8: 6-methyl-3-hydroxy-octanoyl-ACP hydro-lyase | 6-methyl-3-hydroxy-octanoyl-ACP → 6-methyl-trans-oct-2-enoyl-ACP + H2O | cytosol | 4.2.1.59 | - | -
EAR6M8x: 6-methyl-trans-oct-2-enoyl-ACPNAD+ oxidoreductase (A-specific) | 6-methyl-trans-oct-2-enoyl-ACP + H+ + NADH → 6-methyl-octanoyl-ACP + NAD+ | cytosol | 1.3.1.9 | SY9_RS13625 | -
3OAS6M8: 6-methyl-octanoyl-ACPmalonyl-[acyl-carrier-protein] C-acyltransferase (decarboxylating) | 6-methyl-octanoyl-ACP + H+ + Malonyl-[acyl-carrier protein] → 8-methyl-3-oxo-decanoyl-ACP + acyl carrier protein + CO2 | cytosol | 2.3.1.41 | SY9_RS13490 and SY9_RS13495 | -
3OAR8M10: 8-methyl-3-oxo-decanoyl-ACPNADP+ oxidoreductase | 8-methyl-3-oxo-decanoyl-ACP + H+ + NADPH ⇌ 8-methyl-3-hydroxy-decanoyl-ACP + NADP+ | cytosol | 1.1.1.100 | SY9_RS14705 | -
3HAD8M10: 8-methyl-3-hydroxy-decanoyl-ACP hydro-lyase | 8-methyl-3-hydroxy-decanoyl-ACP → 8-methyl-trans-dec-2-enoyl-ACP + H2O | cytosol | 4.2.1.59 | - | -
EAR8M10x: 8-methyl-trans-dec-2-enoyl-ACPNAD+ oxidoreductase (A-specific) | 8-methyl-trans-dec-2-enoyl-ACP + H+ + NADH → 8-methyl-decanoyl-ACP + NAD+ | cytosol | 1.3.1.9 | SY9_RS13625 | -
3OAS8M10: 8-methyl-decanoyl-ACPmalonyl-[acyl-carrier-protein] C-acyltransferase (decarboxylating) | 8-methyl-decanoyl-ACP + H+ + Malonyl-[acyl-carrier protein] → 10-methyl-3-oxo-dodecanoyl-ACP + acyl carrier protein + CO2 | cytosol | 2.3.1.41 | SY9_RS13490 and SY9_RS13495 | -
3OAR10M12: 10-methyl-3-oxo-dodecanoyl-ACPNADP+ oxidoreductase | 10-methyl-3-oxo-dodecanoyl-ACP + H+ + NADPH ⇌ 10-methyl-3-hydroxy-dodecanoyl-ACP + NADP+ | cytosol | 1.1.1.100 | SY9_RS14705 | -
3HAD10M12: 10-methyl-3-hydroxy-dodecanoyl-ACP hydro-lyase | 10-methyl-3-hydroxy-dodecanoyl-ACP → 10-methyl-trans-dodec-2-enoyl-ACP + H2O | cytosol | 4.2.1.59 | - | -
EAR10M12x: 10-methyl-trans-dodec-2-enoyl-ACPNAD+ oxidoreductase (A-specific) | 10-methyl-trans-dodec-2-enoyl-ACP + H+ + NADH → 10-methyl-dodecanoyl-ACP + NAD+ | cytosol | 1.3.1.9 | SY9_RS13625 | -
3OAS10M12: 10-methyl-dodecanoyl-ACPmalonyl-[acyl-carrier-protein] C-acyltransferase (decarboxylating) | 10-methyl-dodecanoyl-ACP + H+ + Malonyl-[acyl-carrier protein] → 12-methyl-3-oxo-tetra-decanoyl-ACP + acyl carrier protein + CO2 | cytosol | 2.3.1.41 | SY9_RS13490 and SY9_RS13495 | -
3OAR12M14: 12-methyl-3-oxo-tetra-decanoyl-ACPNADP+ oxidoreductase | 12-methyl-3-oxo-tetra-decanoyl-ACP + H+ + NADPH ⇌ 12-methyl-3-hydroxy-tetra-decanoyl-ACP + NADP+ | cytosol | 1.1.1.100 | SY9_RS14705 | -
3HAD12M14: 12-methyl-3-hydroxy-tetra-decanoyl-ACP hydro-lyase | 12-methyl-3-hydroxy-tetra-decanoyl-ACP → 12-methyl-trans-tetra-dec-2-enoyl-ACP + H2O | cytosol | 4.2.1.59 | - | -
EAR12M14x: 12-methyl-trans-tetra-dec-2-enoyl-ACPNAD+ oxidoreductase (A-specific) | 12-methyl-trans-tetra-dec-2-enoyl-ACP + H+ + NADH → 12-methyl-tetra-decanoyl-ACP + NAD+ | cytosol | 1.3.1.9 | SY9_RS13625 | -
3OAS12M14: 12-methyl-tetra-decanoyl-ACPmalonyl-[acyl-carrier-protein] C-acyltransferase (decarboxylating) | 12-methyl-tetra-decanoyl-ACP + H+ + Malonyl-[acyl-carrier protein] → 14-methyl-3-oxo-hexa-decanoyl-ACP + acyl carrier protein + CO2 | cytosol | 2.3.1.41 | SY9_RS13490 and SY9_RS13495 | -
3OAR14M16: 14-methyl-3-oxo-hexa-decanoyl-ACPNADP+ oxidoreductase | 14-methyl-3-oxo-hexa-decanoyl-ACP + H+ + NADPH ⇌ 14-methyl-3-hydroxy-hexa-decanoyl-ACP + NADP+ | cytosol | 1.1.1.100 | SY9_RS14705 | -
3HAD14M16: 14-methyl-3-hydroxy-hexa-decanoyl-ACP hydro-lyase | 14-methyl-3-hydroxy-hexa-decanoyl-ACP → 14-methyl-trans-hexa-dec-2-enoyl-ACP + H2O | cytosol | 4.2.1.59 | - | -
EAR14M16x: 14-methyl-trans-hexa-dec-2-enoyl-ACPNAD+ oxidoreductase (A-specific) | 14-methyl-trans-hexa-dec-2-enoyl-ACP + H+ + NADH → 14-methyl-hexa-decanoyl-ACP + NAD+ | cytosol | 1.3.1.9 | SY9_RS13625 | -
ACOAD3rev: acyl-CoA dehydrogenase (octanoyl-CoA), reversed | H+ + NADH + trans-Oct-2-enoyl-CoA → NAD+ + Octanoyl-CoA (n-C8:0CoA) | cytosol | 1.3.8.7, 1.3.8.8 | SY9_RS09655 or SY9_RS06740 | -
ACOAD4rev: acyl-CoA dehydrogenase (decanoyl-CoA), reversed | trans-Dec-2-enoyl-CoA + H+ + NADH → Decanoyl-CoA (n-C10:0CoA) + NAD+ | cytosol | 1.3.8.7, 1.3.8.8 | SY9_RS06740 or SY9_RS09655 | -
ACOAD5rev: acyl-CoA dehydrogenase (dodecanoyl-CoA), reversed | trans-Dodec-2-enoyl-CoA + H+ + NADH → Dodecanoyl-CoA (n-C12:0CoA) + NAD+ | cytosol | 1.3.8.7, 1.3.8.8 | SY9_RS09655 or SY9_RS06740 | -
ACOAD6rev: acyl-CoA dehydrogenase (tetradecanoyl-CoA), reversed | H+ + NADH + trans-Tetradec-2-enoyl-CoA → NAD+ + Tetradecanoyl-CoA (n-C14:0CoA) | cytosol | 1.3.8.7, 1.3.8.8 | SY9_RS09655 or SY9_RS06740 | -
ACOAD7i: acyl-CoA dehydrogenase (hexadecanoyl-CoA), irreversible | H+ + trans-Hexadec-2-enoyl-CoA + NADH → NAD+ + Palmitoyl-CoA (n-C16:0CoA) | cytosol | 1.3.8.7, 1.3.8.8 | SY9_RS09655 or SY9_RS06740 | -
EAR10M11x: 10-methyl-trans-undec-2-enoyl-ACPNAD+ oxidoreductase (A-specific) | 10-methyl-trans-undec-2-enoyl-ACP + H+ + NADH → 10-methyl-undecanoyl-ACP + NAD+ | cytosol | 1.3.1.9 | SY9_RS13625 | -
3OAS10M11: 10-methyl-undecanoyl-ACPmalonyl-[acyl-carrier-protein] C-acyltransferase (decarboxylating) | 10-methyl-undecanoyl-ACP + H+ + Malonyl-[acyl-carrier protein] → 12-methyl-3-oxo-tridecanoyl-ACP + acyl carrier protein + CO2 | cytosol | 2.3.1.41 | SY9_RS13495 and SY9_RS13490 | -
3OAR12M13: 12-methyl-3-oxo-tridecanoyl-ACPNADP+ oxidoreductase | 12-methyl-3-oxo-tridecanoyl-ACP + H+ + NADPH ⇌ 12-methyl-3-hydroxy-tridecanoyl-ACP + NADP+ | cytosol | 1.1.1.100 | SY9_RS14705 | -
EAR12M13x: 12-methyl-trans-tridec-2-enoyl-ACPNAD+ oxidoreductase (A-specific) | 12-methyl-trans-tridec-2-enoyl-ACP + H+ + NADH → 12-methyl-tridecanoyl-ACP + NAD+ | cytosol | 1.3.1.9 | SY9_RS13625 | -
3OAS12M13: 12-methyl-tridecanoyl-ACPmalonyl-[acyl-carrier-protein] C-acyltransferase (decarboxylating) | 12-methyl-tridecanoyl-ACP + H+ + Malonyl-[acyl-carrier protein] → 14-methyl-3-oxo-pentadecanoyl-ACP + acyl carrier protein + CO2 | cytosol | 2.3.1.41 | SY9_RS13495 and SY9_RS13490 | -
3OAR14M15: 14-methyl-3-oxo-pentadecanoyl-ACPNADP+ oxidoreductase | 14-methyl-3-oxo-pentadecanoyl-ACP + H+ + NADPH ⇌ 14-methyl-3-hydroxy-pentadecanoyl-ACP + NADP+ | cytosol | 1.1.1.100 | SY9_RS14705 | -
EAR14M15x: 14-methyl-trans-pentadec-2-enoyl-ACPNAD+ oxidoreductase (A-specific) | 14-methyl-trans-pentadec-2-enoyl-ACP + H+ + NADH → 14-methyl-pentadecanoyl-ACP + NAD+ | cytosol | 1.3.1.9 | SY9_RS13625 | -
EAR4M5x: 4-methyl-trans-pent-2-enoyl-ACPNAD+ oxidoreductase (A-specific) | 4-methyl-trans-pent-2-enoyl-ACP + H+ + NADH → 4-methyl-pentanoyl-ACP + NAD+ | cytosol | 1.3.1.9 | SY9_RS13625 | -
3OAS4M5: 4-methyl-pentanoyl-ACPmalonyl-[acyl-carrier-protein] C-acyltransferase (decarboxylating) | 4-methyl-pentanoyl-ACP + H+ + Malonyl-[acyl-carrier protein] → 6-methyl-3-oxo-heptanoyl-ACP + acyl carrier protein + CO2 | cytosol | 2.3.1.41 | SY9_RS13495 and SY9_RS13490 | -
3OAR6M7: 6-methyl-3-oxo-heptanoyl-ACPNADP+ oxidoreductase | 6-methyl-3-oxo-heptanoyl-ACP + H+ + NADPH ⇌ 6-methyl-3-hydroxy-heptanoyl-ACP + NADP+ | cytosol | 1.1.1.100 | SY9_RS14705 | -
EAR6M7x: 6-methyl-trans-hept-2-enoyl-ACPNAD+ oxidoreductase (A-specific) | 6-methyl-trans-hept-2-enoyl-ACP + H+ + NADH → 6-methyl-heptanoyl-ACP + NAD+ | cytosol | 1.3.1.9 | SY9_RS13625 | -
3OAS6M7: 6-methyl-heptanoyl-ACPmalonyl-[acyl-carrier-protein] C-acyltransferase (decarboxylating) | 6-methyl-heptanoyl-ACP + H+ + Malonyl-[acyl-carrier protein] → 8-methyl-3-oxo-nonanoyl-ACP + acyl carrier protein + CO2 | cytosol | 2.3.1.41 | SY9_RS13495 and SY9_RS13490 | -
3OAR8M9: 8-methyl-3-oxo-nonanoyl-ACPNADP+ oxidoreductase | 8-methyl-3-oxo-nonanoyl-ACP + H+ + NADPH ⇌ 8-methyl-3-hydroxy-nonanoyl-ACP + NADP+ | cytosol | 1.1.1.100 | SY9_RS14705 | -
EAR8M9x: 8-methyl-trans-non-2-enoyl-ACPNAD+ oxidoreductase (A-specific) | 8-methyl-trans-non-2-enoyl-ACP + H+ + NADH → 8-methyl-nonanoyl-ACP + NAD+ | cytosol | 1.3.1.9 | SY9_RS13625 | -
3OAS8M9: 8-methyl-nonanoyl-ACPmalonyl-[acyl-carrier-protein] C-acyltransferase (decarboxylating) | 8-methyl-nonanoyl-ACP + H+ + Malonyl-[acyl-carrier protein] → 10-methyl-3-oxo-undecanoyl-ACP + acyl carrier protein + CO2 | cytosol | 2.3.1.41 | SY9_RS13490 and SY9_RS13495 | -
3OAR10M11: 10-methyl-3-oxo-undecanoyl-ACPNADP+ oxidoreductase | 10-methyl-3-oxo-undecanoyl-ACP + H+ + NADPH ⇌ 10-methyl-3-hydroxy-undecanoyl-ACP + NADP+ | cytosol | 1.1.1.100 | SY9_RS14705 | -
ECOAH9: 2-Methylprop-2-enoyl-CoA (2-Methylbut-2-enoyl-CoA) | 2-methylcrotonoyl-CoA(4-) + H2O ⇌ (2S,3S)-3-hydroxy-2-methylbutanoyl-CoA(4-) | cytosol | 4.2.1.17 | SY9_RS09930 | -
HACD9: 3-hydroxyacyl-CoA dehydrogenase (2-Methylacetoacetyl-CoA) | (2S,3S)-3-hydroxy-2-methylbutanoyl-CoA(4-) + NAD+ ⇌ 2-methylacetoacetyl-CoA(4-) + H+ + NADH | cytosol | 1.1.1.35 | SY9_RS09930 and (SY9_RS07045 or SY9_RS09930) | -
FACOAL140i: Fatty-Acid- Coenzyme A Ligase (Tetradecanoate) | ATP + CoA + tetradecanoate (n-C14:0) → AMP + Diphosphate + Tetradecanoyl-CoA (n-C14:0CoA) | cytosol | 6.2.1.3 | SY9_RS09940 or SY9_RS11585 or SY9_RS09675 | -
FACOAL160i: C160 Fatty Acid Activation | ATP + CoA + Hexadecanoate (n-C16:0) → AMP + Palmitoyl-CoA (n-C16:0CoA) + Diphosphate | cytosol | 6.2.1.3 | SY9_RS11585 or SY9_RS09940 or SY9_RS09675 | -
FACOAL161: Fatty-Acid- Coenzyme A Ligase (Hexadecenoate) | ATP + CoA + Hexadecenoate (n-C16:1) ⇌ AMP + Hexadecenoyl-CoA (n-C16:1CoA) + Diphosphate | cytosol | - | SY9_RS09940 or SY9_RS11585 or SY9_RS09675 | -
FACOAL180i: C180 Fatty Acid Activation | ATP + CoA + octadecanoate (n-C18:0) → AMP + Diphosphate + Stearoyl-CoA (n-C18:0CoA) | cytosol | 6.2.1.3 | SY9_RS09675 or SY9_RS09940 or SY9_RS11585 | -
FACOAL181i: C181 Fatty Acid Activation | ATP + CoA + octadecenoate (n-C18:1) → AMP + Octadecenoyl-CoA (n-C18:1CoA) + Diphosphate | cytosol | 6.2.1.3 | SY9_RS09940 or SY9_RS11585 or SY9_RS09675 | -
FACOALAI15: fatty-acid--CoA ligase (ANTEISO15) | ATP + CoA + Fatty acid (Anteiso-C15:0) ⇌ fa4coa,Anteiso-C15:0 CoA Anteisopentadecanoyl-CoA + AMP + Diphosphate | cytosol | 6.2.1.3 | SY9_RS09940 or SY9_RS11585 or SY9_RS09675 | -
FACOALAI17: fatty-acid--CoA ligase (ANTEISO17) | ATP + CoA + Fatty acid (Anteiso-C17:0) ⇌ fa12coa,Anteiso-C17:0 CoA Anteisoheptadecanoyl-CoA + AMP + Diphosphate | cytosol | 6.2.1.3 | SY9_RS11585 or SY9_RS09940 or SY9_RS09675 | -
FACOALI14: fatty-acid--CoA ligase (ISO14) | ATP + CoA + Fatty acid (Iso-C14:0) ⇌ AMP + fa1coa,Iso-C14:0 CoA Isotetradecanoyl-CoA + Diphosphate | cytosol | 6.2.1.3 | SY9_RS09940 or SY9_RS11585 or SY9_RS09675 | -
FACOALI15: fatty-acid--CoA ligase (ISO15) | ATP + CoA + Fatty acid (Iso-C15:0) ⇌ AMP + fa3coa,Iso-C15:0 CoA Isopentadecanoyl-CoA + Diphosphate | cytosol | 6.2.1.3 | SY9_RS09940 or SY9_RS11585 or SY9_RS09675 | -
FACOALI16: fatty-acid--CoA ligase (ISO16) | ATP + CoA + Fatty acid (iso-C16:0) ⇌ AMP + fa6coa,Iso-C16:0 CoA Isohexadecanoyl-CoA + Diphosphate | cytosol | 6.2.1.3 | SY9_RS09675 or SY9_RS09940 or SY9_RS11585 | -
FACOALI17: fatty-acid--CoA ligase (ISO17) | ATP + CoA + Fatty acid (Iso-C17:0) ⇌ AMP + fa11coa, Iso-C17:0 CoA Isoheptadecanoyl-CoA + Diphosphate | cytosol | 6.2.1.3 | SY9_RS09675 or SY9_RS09940 or SY9_RS11585 | -
HACD1: 3-hydroxyacyl-CoA dehydrogenase (acetoacetyl-CoA) | Acetoacetyl-CoA + H+ + NADH ⇌ (S)-3-hydroxybutanoyl-CoA(4-) + NAD+ | cytosol | 1.1.1.35 | (SY9_RS09930 or SY9_RS07045) and SY9_RS09930 | -
HACD2: 3-hydroxyacyl-CoA dehydrogenase (3-oxohexanoyl-CoA) | 3-Oxohexanoyl-CoA + H+ + NADH ⇌ (S)-3-Hydroxyhexanoyl-CoA + NAD+ | cytosol | 1.1.1.35 | SY9_RS09930 and (SY9_RS07045 or SY9_RS09930) | -
HACD3: 3-hydroxyacyl-CoA dehydrogenase (3-oxooctanoyl-CoA) | 3-Oxooctanoyl-CoA + H+ + NADH ⇌ (S)-3-Hydroxyoctanoyl-CoA + NAD+ | cytosol | 1.1.1.35 | SY9_RS09930 and (SY9_RS07045 or SY9_RS09930) | -
HACD4: 3-hydroxyacyl-CoA dehydrogenase (3-oxodecanoyl-CoA) | 3-Oxodecanoyl-CoA + H+ + NADH ⇌ (S)-3-Hydroxydecanoyl-CoA + NAD+ | cytosol | 1.1.1.35 | SY9_RS09930 and (SY9_RS09930 or SY9_RS07045) | -
HACD5: 3-hydroxyacyl-CoA dehydrogenase (3-oxododecanoyl-CoA) | 3-Oxododecanoyl-CoA + H+ + NADH ⇌ (S)-3-Hydroxydodecanoyl-CoA + NAD+ | cytosol | 1.1.1.35 | (SY9_RS09930 or SY9_RS07045) and SY9_RS09930 | -
HACD6: 3-hydroxyacyl-CoA dehydrogenase (3-oxotetradecanoyl-CoA) | 3-Oxotetradecanoyl-CoA + H+ + NADH ⇌ (S)-3-Hydroxytetradecanoyl-CoA + NAD+ | cytosol | 1.1.1.35 | SY9_RS09930 and (SY9_RS07045 or SY9_RS09930) | -
HACD7: 3-hydroxyacyl-CoA dehydrogenase (3-oxohexadecanoyl-CoA) | 3-oxopalmitoyl-CoA(4-) + H+ + NADH ⇌ (S)-3-Hydroxyhexadecanoyl-CoA + NAD+ | cytosol | 1.1.1.35 | (SY9_RS09930 or SY9_RS07045) and SY9_RS09930 | -
HADPCOADH3: 3-hydroxyadipyl-CoA dehydrogenase (NADH) | (3S)-3-Hydroxyadipyl-CoA + NAD+ → H+ + NADH + 3-Oxoadipyl-CoA | cytosol | 1.1.1.35 | (SY9_RS09930 or SY9_RS07045) and SY9_RS09930 | -
KAS14: beta-ketoacyl-ACP synthase | Acetyl-ACP + H+ + Malonyl-[acyl-carrier protein] → acyl carrier protein + Acetoacetyl-ACP + CO2 | cytosol | 2.3.1.41 | SY9_RS13490 and SY9_RS13495 | -
3OAR40: 3-oxoacyl-[acyl-carrier-protein] reductase (n-C4:0) | Acetoacetyl-ACP + H+ + NADPH ⇌ (3R)-3-Hydroxyacyl-[acyl-carrier protein] + NADP+ | cytosol | 1.1.1.100 | SY9_RS14705 | -
3HAD40: 3-hydroxyacyl-[acyl-carrier-protein] dehydratase (n-C4:0) | (3R)-3-Hydroxyacyl-[acyl-carrier protein] → But-2-enoyl-[acyl-carrier protein] + H2O | cytosol | 4.2.1.59 | - | -
EAR40x: enoyl-[acyl-carrier-protein] reductase (NADH) (n-C4:0) | But-2-enoyl-[acyl-carrier protein] + H+ + NADH → Butyryl-ACP (n-C4:0ACP) + NAD+ | cytosol | 1.3.1.9 | SY9_RS13625 | -
3OAS60: 3-oxoacyl-[acyl-carrier-protein] synthase (n-C6:0) | Butyryl-ACP (n-C4:0ACP) + H+ + Malonyl-[acyl-carrier protein] → 3-Oxohexanoyl-[acyl-carrier protein] + acyl carrier protein + CO2 | cytosol | 2.3.1.41 | SY9_RS13490 and SY9_RS13495 | -
3OAR60: 3-oxoacyl-[acyl-carrier-protein] reductase (n-C6:0) | 3-Oxohexanoyl-[acyl-carrier protein] + H+ + NADPH ⇌ (R)-3-Hydroxyhexanoyl-[acyl-carrier protein] + NADP+ | cytosol | 1.1.1.100 | SY9_RS14705 | -
3HAD60: 3-hydroxyacyl-[acyl-carrier-protein] dehydratase (n-C6:0) | (R)-3-Hydroxyhexanoyl-[acyl-carrier protein] → H2O + trans-Hex-2-enoyl-[acyl-carrier protein] | cytosol | 4.2.1.59 | - | -
EAR60x: enoyl-[acyl-carrier-protein] reductase (NADH) (n-C6:0) | H+ + NADH + trans-Hex-2-enoyl-[acyl-carrier protein] → Hexanoyl-ACP (n-C6:0ACP) + NAD+ | cytosol | 1.3.1.9 | SY9_RS13625 | -
3OAS80: 3-oxoacyl-[acyl-carrier-protein] synthase (n-C8:0) | H+ + Hexanoyl-ACP (n-C6:0ACP) + Malonyl-[acyl-carrier protein] → 3-Oxooctanoyl-[acyl-carrier protein] + acyl carrier protein + CO2 | cytosol | 2.3.1.41 | SY9_RS13495 and SY9_RS13490 | -
3OAR80: 3-oxoacyl-[acyl-carrier-protein] reductase (n-C8:0) | 3-Oxooctanoyl-[acyl-carrier protein] + H+ + NADPH ⇌ (R)-3-Hydroxyoctanoyl-[acyl-carrier protein] + NADP+ | cytosol | 1.1.1.100 | SY9_RS14705 | -
3HAD80: 3-hydroxyacyl-[acyl-carrier-protein] dehydratase (n-C8:0) | (R)-3-Hydroxyoctanoyl-[acyl-carrier protein] → H2O + trans-Oct-2-enoyl-[acyl-carrier protein] | cytosol | 4.2.1.59 | - | -
EAR80x: enoyl-[acyl-carrier-protein] reductase (NADH) (n-C8:0) | H+ + NADH + trans-Oct-2-enoyl-[acyl-carrier protein] → NAD+ + Octanoyl-ACP (n-C8:0ACP) | cytosol | 1.3.1.9 | SY9_RS13625 | -
3OAS100: 3-oxoacyl-[acyl-carrier-protein] synthase (n-C10:0) | H+ + Malonyl-[acyl-carrier protein] + Octanoyl-ACP (n-C8:0ACP) → 3-Oxodecanoyl-[acyl-carrier protein] + acyl carrier protein + CO2 | cytosol | 2.3.1.41 | SY9_RS13495 and SY9_RS13490 | -
3OAR100: 3-oxoacyl-[acyl-carrier-protein] reductase (n-C10:0) | 3-Oxodecanoyl-[acyl-carrier protein] + H+ + NADPH ⇌ (R)-3-Hydroxydecanoyl-[acyl-carrier protein] + NADP+ | cytosol | 1.1.1.100 | SY9_RS14705 | -
3HAD100: 3-hydroxyacyl-[acyl-carrier-protein] dehydratase (n-C10:0) | (R)-3-Hydroxydecanoyl-[acyl-carrier protein] → H2O + trans-Dec-2-enoyl-[acyl-carrier protein] | cytosol | 4.2.1.59 | - | -
EAR100x: enoyl-[acyl-carrier-protein] reductase (NADH) (n-C10:0) | H+ + NADH + trans-Dec-2-enoyl-[acyl-carrier protein] → Decanoyl-ACP (n-C10:0ACP) + NAD+ | cytosol | 1.3.1.9 | SY9_RS13625 | -
3OAS120: 3-oxoacyl-[acyl-carrier-protein] synthase (n-C12:0) | Decanoyl-ACP (n-C10:0ACP) + H+ + Malonyl-[acyl-carrier protein] → 3-Oxododecanoyl-[acyl-carrier protein] + acyl carrier protein + CO2 | cytosol | 2.3.1.41 | SY9_RS13490 and SY9_RS13495 | -
3OAR120: 3-oxoacyl-[acyl-carrier-protein] reductase (n-C12:0) | 3-Oxododecanoyl-[acyl-carrier protein] + H+ + NADPH ⇌ (R)-3-Hydroxydodecanoyl-[acyl-carrier protein] + NADP+ | cytosol | 1.1.1.100 | SY9_RS14705 | -
3HAD120: 3-hydroxyacyl-[acyl-carrier-protein] dehydratase (n-C12:0) | (R)-3-Hydroxydodecanoyl-[acyl-carrier protein] → H2O + trans-Dodec-2-enoyl-[acyl-carrier protein] | cytosol | 4.2.1.59 | - | -
EAR120x: enoyl-[acyl-carrier-protein] reductase (NADH) (n-C12:0) | H+ + NADH + trans-Dodec-2-enoyl-[acyl-carrier protein] → Dodecanoyl-ACP (n-C12:0ACP) + NAD+ | cytosol | 1.3.1.9 | SY9_RS13625 | -
3OAS140: 3-oxoacyl-[acyl-carrier-protein] synthase (n-C14:0) | Dodecanoyl-ACP (n-C12:0ACP) + H+ + Malonyl-[acyl-carrier protein] → 3-Oxotetradecanoyl-[acyl-carrier protein] + acyl carrier protein + CO2 | cytosol | 2.3.1.41 | SY9_RS13490 and SY9_RS13495 | -
3OAR140: 3-oxoacyl-[acyl-carrier-protein] reductase (n-C14:0) | 3-Oxotetradecanoyl-[acyl-carrier protein] + H+ + NADPH ⇌ (R)-3-Hydroxytetradecanoyl-[acyl-carrier protein] + NADP+ | cytosol | 1.1.1.100 | SY9_RS14705 | -
3HAD140: 3-hydroxyacyl-[acyl-carrier-protein] dehydratase (n-C14:0) | (R)-3-Hydroxytetradecanoyl-[acyl-carrier protein] → H2O + trans-Tetradec-2-enoyl-[acyl-carrier protein] | cytosol | 4.2.1.59 | - | -
EAR140x: enoyl-[acyl-carrier-protein] reductase (NADH) (n-C14:0) | H+ + NADH + trans-Tetradec-2-enoyl-[acyl-carrier protein] → Myristoyl-ACP (n-C14:0ACP) + NAD+ | cytosol | 1.3.1.9 | SY9_RS13625 | -
3OAS160: 3-oxoacyl-[acyl-carrier-protein] synthase (n-C16:0) | H+ + Malonyl-[acyl-carrier protein] + Myristoyl-ACP (n-C14:0ACP) → 3-Oxohexadecanoyl-[acyl-carrier protein] + acyl carrier protein + CO2 | cytosol | 2.3.1.41 | SY9_RS13495 and SY9_RS13490 | -
3OAR160: 3-oxoacyl-[acyl-carrier-protein] reductase (n-C16:0) | 3-Oxohexadecanoyl-[acyl-carrier protein] + H+ + NADPH ⇌ R-3-hydroxypalmitoyl-[acyl-carrier protein] + NADP+ | cytosol | 1.1.1.100 | SY9_RS14705 | -
3HAD160: 3-hydroxyacyl-[acyl-carrier-protein] dehydratase (n-C16:0) | R-3-hydroxypalmitoyl-[acyl-carrier protein] → H2O + trans-Hexadec-2-enoyl-[acyl-carrier protein] | cytosol | 4.2.1.59 | - | -
EAR160x: enoyl-[acyl-carrier-protein] reductase (NADH) (n-C16:0) | H+ + NADH + trans-Hexadec-2-enoyl-[acyl-carrier protein] → NAD+ + Palmitoyl-ACP (n-C16:0ACP) | cytosol | 1.3.1.9 | SY9_RS13625 | -
3OAS180: 3-oxoacyl-[acyl-carrier-protein] synthase (n-C18:0) | H+ + Malonyl-[acyl-carrier protein] + Palmitoyl-ACP (n-C16:0ACP) → 3-Oxooctadecanoyl-[acyl-carrier protein] + acyl carrier protein + CO2 | cytosol | 2.3.1.41 | SY9_RS13495 and SY9_RS13490 | -
3OAR180: 3-oxoacyl-[acyl-carrier-protein] reductase (n-C18:0) | 3-Oxooctadecanoyl-[acyl-carrier protein] + H+ + NADPH ⇌ (R)-3-Hydroxyoctadecanoyl-[acyl-carrier protein] + NADP+ | cytosol | 1.1.1.100 | SY9_RS14705 | -
3HAD180: 3-hydroxyacyl-[acyl-carrier-protein] dehydratase (n-C18:0) | (R)-3-Hydroxyoctadecanoyl-[acyl-carrier protein] → H2O + trans-octadec-2-enoyl-[acyl-carrier protein] | cytosol | 4.2.1.59 | - | -
EAR180x: enoyl-[acyl-carrier-protein] reductase (NADH) (n-C18:0) | H+ + NADH + trans-octadec-2-enoyl-[acyl-carrier protein] → NAD+ + Octadecanoyl-ACP (n-C18:0ACP) | cytosol | 1.3.1.9 | SY9_RS13625 | -